One subsystem of bin37.fa_assembly.RAST.mdl (vicru93/Community-scale-metabolic-modelling-in-AD), a genome-scale metabolic model of an organism or community that the file does not name: 8 reactions and 16 genes.
The model file names no subsystems; reactions are grouped by the subsystem or pathway that their identifiers have in BiGG, VMH, KEGG or MetaCyc, so a group may be only a fragment of its pathway.

1. ATP:D-ribose 5-phosphotransferase, EC 2.7.1.15
   ATP + D-Ribose → ADP + H+ + ribose-5-phosphate  (cytosol)
   Genes: bin37.fa_assembly.RAST.CDS.217 and bin37.fa_assembly.RAST.CDS.217_mRNA
   Rhea 13700, 13698; KEGG R01051; MetaNetX MNXR106804, MNXR140148

2. D-ribose-5-phosphate aldose-ketose-isomerase, EC 5.3.1.6
   ribose-5-phosphate ⇌ D-Ribulose5-phosphate  (cytosol)
   Genes: bin37.fa_assembly.RAST.CDS.2233_mRNA and bin37.fa_assembly.RAST.CDS.2233
   Rhea 14660; KEGG R01056; MetaNetX MNXR106809

3. D-Ribulose-5-phosphate 3-epimerase, EC 5.1.3.1
   D-Ribulose5-phosphate ⇌ D-Xylulose5-phosphate  (cytosol)
   Genes: bin37.fa_assembly.RAST.CDS.1113_mRNA and bin37.fa_assembly.RAST.CDS.1113
   Rhea 13680; KEGG R01529; MetaNetX MNXR104083

4. Sedoheptulose-7-phosphate:D-glyceraldehyde-3-phosphate glycolaldehyde transferase, EC 2.2.1.1
   Glyceraldehyde3-phosphate + Sedoheptulose7-phosphate ⇌ ribose-5-phosphate + D-Xylulose5-phosphate  (cytosol)
   Genes: (bin37.fa_assembly.RAST.CDS.158_mRNA and bin37.fa_assembly.RAST.CDS.158) or (bin37.fa_assembly.RAST.CDS.159_mRNA and bin37.fa_assembly.RAST.CDS.159)
   Rhea 10511; KEGG R01641; MetaNetX MNXR107105

5. ATP:D-ribose-5-phosphate diphosphotransferase, EC 2.7.6.1
   ATP + ribose-5-phosphate ⇌ AMP + H+ + PRPP  (cytosol)
   Genes: bin37.fa_assembly.RAST.CDS.779_mRNA and bin37.fa_assembly.RAST.CDS.779
   Rhea 15612; KEGG R01049; MetaNetX MNXR106802

6. ATP:2-dehydro-3-deoxy-D-gluconate 6-phosphotransferase, EC 2.7.1.45, 2.7.1.178
   ATP + 2-keto-3-deoxygluconate → ADP + H+ + 2-Keto-3-deoxy-6-phosphogluconate  (cytosol)
   Genes: bin37.fa_assembly.RAST.CDS.1973_mRNA and bin37.fa_assembly.RAST.CDS.1973
   Rhea 14800, 14798; KEGG R01541; MetaNetX MNXR138209

7. 2-deoxy-D-ribose-5-phosphate acetaldehyde-lyase (D-glyceraldehyde-3-phosphate-forming), EC 4.1.2.4
   deoxyribose-5-phosphate ⇌ Acetaldehyde + Glyceraldehyde3-phosphate  (cytosol)
   Genes: bin37.fa_assembly.RAST.CDS.68 and bin37.fa_assembly.RAST.CDS.68_mRNA
   KEGG R01066; MetaNetX MNXR97787, MNXR141859

8. Deoxyribokinase, EC 2.7.1.15
   ADP + H+ + deoxyribose-5-phosphate ⇌ ATP + Thyminose  (cytosol)
   Genes: bin37.fa_assembly.RAST.CDS.217 and bin37.fa_assembly.RAST.CDS.217_mRNA
   Rhea 30874; KEGG R02750; MetaNetX MNXR126494, MNXR141961

Genes: bin37.fa_assembly.RAST.CDS.2233_mRNA, bin37.fa_assembly.RAST.CDS.2233, bin37.fa_assembly.RAST.CDS.217, bin37.fa_assembly.RAST.CDS.217_mRNA, bin37.fa_assembly.RAST.CDS.1973_mRNA, bin37.fa_assembly.RAST.CDS.1973, bin37.fa_assembly.RAST.CDS.1113_mRNA, bin37.fa_assembly.RAST.CDS.1113, bin37.fa_assembly.RAST.CDS.68, bin37.fa_assembly.RAST.CDS.68_mRNA, bin37.fa_assembly.RAST.CDS.779_mRNA, bin37.fa_assembly.RAST.CDS.779, bin37.fa_assembly.RAST.CDS.158_mRNA, bin37.fa_assembly.RAST.CDS.158, bin37.fa_assembly.RAST.CDS.159_mRNA, bin37.fa_assembly.RAST.CDS.159

Subsystem: Pentose phosphate pathway